EMBL GEMs Clostridium butyricum KNU L09: Nucleotide Salvage Pathway
Organism: Clostridium butyricum KNU L09
97 reactions and 66 genes.
The model file names no subsystems; reactions are grouped by the subsystem or pathway that their identifiers have in BiGG, VMH, KEGG or MetaCyc, so a group may be only a fragment of its pathway.

reaction | equation | compartment | EC | gene rule | PMID
Adenylate kinase | AMP + ATP ⇌ 2 ADP | cytosol | 2.7.4.3 | FF104_RS17035 | -
Adenylate cyclase | ATP → CAMP + Diphosphate | cytosol | 4.6.1.1 | WP_003413752.1 | -
3',5'-cyclic-nucleotide phosphodiesterase | CAMP + H2O → AMP + H+ | cytosol | 3.1.4.53 | WP_002582431.1 or WP_045144672.1 | -
Ap4A synthetase | 2 ATP + H+ → P1,P4-Bis(5'-adenosyl) tetraphosphate + Diphosphate | cytosol | 2.7.7 | lysS | -
Ap4A hydrolase | P1,P4-Bis(5'-adenosyl) tetraphosphate + H2O → 2 ADP + 2 H+ | cytosol | 3.6.1.41 | FF104_RS19875 | -
ATP amine hydrolysis (spontaneous) | ATP + H+ + H2O → ITP + Ammonium | cytosol | 3.5.4.18 | none (spontaneous) | -
Nucleoside-triphosphatase (ITP) | H2O + ITP → H+ + IDP + Phosphate | cytosol | 3.6.1.5 | WP_002579585.1 | -
Nucleoside triphosphate pyrophosphorylase (itp) | H2O + ITP → H+ + IMP + Diphosphate | cytosol | 3.6.1.8 | yabN | -
Cytosine deaminase | Cytosine + H+ + H2O → Ammonium + Uracil | cytosol | 3.5.4.1 | WP_046057348.1 or WP_058141631.1 | -
Deoxyuridine phosphorylase | Deoxyuridine + Phosphate ⇌ 2-Deoxy-D-ribose 1-phosphate + Uracil | cytosol | 2.4.2.4 | FF104_RS13210 or WP_027636828.1 | -
Purine-nucleoside phosphorylase (Deoxyadenosine) | Deoxyadenosine + Phosphate ⇌ 2-Deoxy-D-ribose 1-phosphate + Adenine | cytosol | 2.4.2.1 | FF104_RS13210 or WP_002581140.1 | -
Purine-nucleoside phosphorylase (Deoxyguanosine) | Deoxyguanosine + Phosphate ⇌ 2-Deoxy-D-ribose 1-phosphate + Guanine | cytosol | 2.4.2.4 | FF104_RS13210 or WP_002581140.1 | -
Purine-nucleoside phosphorylase (Deoxyinosine) | Deoxyinosine + Phosphate ⇌ 2-Deoxy-D-ribose 1-phosphate + Hypoxanthine | cytosol | 2.4.2.4 | FF104_RS13210 or WP_002581140.1 | -
Thymidine phosphorylase | Phosphate + Thymidine ⇌ 2-Deoxy-D-ribose 1-phosphate + Thymine | cytosol | 2.4.2.4 | WP_027636828.1 | -
Hypoxanthine dehydrogenase | H2O + Hypoxanthine + NAD+ → H+ + NADH + Xanthine | cytosol | 1.17.1.4 | FF104_RS09710 or WP_043853016.1 or WP_058372079.1 or (FF104_RS20130 and WP_003432658.1 and WP_058372080.1) or (WP_003432658.1 and WP_058372079.1 and WP_058372080.1) | -
Purine-nucleoside phosphorylase (Xanthosine) | Phosphate + Xanthosine ⇌ Alpha-D-Ribose 1-phosphate + Xanthine | cytosol | 2.4.2.1 | FF104_RS13210 or WP_002581140.1 | -
Purine-nucleoside phosphorylase (Adenosine) | Adenosine + Phosphate ⇌ Adenine + Alpha-D-Ribose 1-phosphate | cytosol | 2.4.2.1 | FF104_RS13210 or WP_002581140.1 | -
Adenine deaminase | Adenine + H+ + H2O → Hypoxanthine + Ammonium | cytosol | 3.5.4.2 | WP_024040561.1 | -
Hypoxanthine phosphoribosyltransferase (Hypoxanthine) | Hypoxanthine + 5-Phospho-alpha-D-ribose 1-diphosphate → IMP + Diphosphate | cytosol | 2.4.2.8 | hpt or hpt | -
Purine-nucleoside phosphorylase (Inosine) | Inosine + Phosphate ⇌ Hypoxanthine + Alpha-D-Ribose 1-phosphate | cytosol | 2.4.2.15 | FF104_RS13210 or WP_002581140.1 | -
Purine-nucleoside phosphorylase (Guanosine) | Guanosine + Phosphate ⇌ Guanine + Alpha-D-Ribose 1-phosphate | cytosol | 2.4.2.15 | FF104_RS13210 or WP_002581140.1 | -
Guanine deaminase | Guanine + H+ + H2O → Ammonium + Xanthine | cytosol | 3.5.4.3 | WP_002581304.1 or WP_058372081.1 | -
Xanthine dehydrogenase | H2O + NAD+ + Xanthine → H+ + NADH + Urate | cytosol | 1.17.1.4 | FF104_RS09710 or WP_043853016.1 or WP_058372079.1 or (FF104_RS20130 and WP_003432658.1 and WP_058372080.1) or (WP_003432658.1 and WP_058372079.1 and WP_058372080.1) | -
Xanthine phosphoribosyltransferase | 5-Phospho-alpha-D-ribose 1-diphosphate + Xanthine → Diphosphate + Xanthosine 5'-phosphate | cytosol | 2.4.2.8 | FF104_RS09095 or purR | -
5'-nucleotidase (XMP) | H2O + Xanthosine 5'-phosphate → Phosphate + Xanthosine | cytosol | 3.1.3.5 | WP_058141924.1 | -
Guanine phosphoribosyltransferase | Guanine + 5-Phospho-alpha-D-ribose 1-diphosphate → GMP + Diphosphate | cytosol | 2.4.2.8 | hpt or hpt | -
Guanylate kinase (GMP:ATP) | ATP + GMP ⇌ ADP + GDP | cytosol | 2.7.4.8 | gmk | -
5'-nucleotidase (GMP) | GMP + H2O → Guanosine + Phosphate | cytosol | 3.1.3.5 | WP_058141924.1 | -
Pyrimidine-nucleoside phosphorylase (uracil) | Phosphate + Uridine ⇌ Alpha-D-Ribose 1-phosphate + Uracil | cytosol | 2.4.2.3 | WP_003424907.1 or WP_027636828.1 | -
Uracil phosphoribosyltransferase | 5-Phospho-alpha-D-ribose 1-diphosphate + Uracil → Diphosphate + UMP | cytosol | 2.4.2.9 | upp or WP_058142115.1 | -
5'-nucleotidase (UMP) | H2O + UMP → Phosphate + Uridine | cytosol | 3.1.3.5 | WP_058141924.1 | -
Uridine kinase  ATPUridine | ATP + Uridine → ADP + H+ + UMP | cytosol | 2.7.1.48 | udk or WP_058146599.1 | -
UMP kinase | ATP + UMP ⇌ ADP + UDP | cytosol | 2.7.4.4 | pyrH | -
Uridine kinase (GTP:Uridine) | GTP + Uridine → GDP + H+ + UMP | cytosol | 2.7.1.48 | udk or WP_058146599.1 | -
Adenine phosphoribosyltransferase | Adenine + 5-Phospho-alpha-D-ribose 1-diphosphate → AMP + Diphosphate | cytosol | 2.4.2.8 | FF104_RS11625 | -
Cytidylate kinase (CMP) | ATP + CMP ⇌ ADP + CDP | cytosol | 2.7.4.25 | cmk | -
Nucleoside-diphosphate kinase (ATP:CDP) | ATP + CDP ⇌ ADP + CTP | cytosol | 2.7.4.6 | WP_027635394.1 | -
Nucleoside-triphosphatase (CTP) | CTP + H2O → CDP + H+ + Phosphate | cytosol | 3.6.1.5 | WP_002579585.1 | -
Ribonucleoside-diphosphate reductase (CDP) | CDP + Reduced thioredoxin → DCDP + H2O + Oxidized thioredoxin | cytosol | 1.17.4.1 | WP_003426353.1 or (FF104_RS16915 and FF104_RS16910) | -
Cytidylate kinase (dCMP) | ATP + DCMP ⇌ ADP + DCDP | cytosol | 2.7.4.25 | cmk | -
Nucleoside-diphosphate kinase (ATP:dCDP) | ATP + DCDP ⇌ ADP + DCTP | cytosol | 2.7.4.6 | WP_027635394.1 | -
DCTP deaminase | DCTP + H+ + H2O → DUTP + Ammonium | cytosol | 3.5.4.13 | WP_002579132.1 | -
DUTP diphosphatase | DUTP + H2O → DUMP + H+ + Diphosphate | cytosol | 3.6.1.23 | dut | -
5'-nucleotidase (dUMP) | DUMP + H2O → Deoxyuridine + Phosphate | cytosol | 3.1.3.89 | WP_058141924.1 | -
Deoxyuridine kinase (ATP:Deoxyuridine) | ATP + Deoxyuridine → ADP + DUMP + H+ | cytosol | 2.7.1.21 | FF104_RS15825 | -
Thymidylate synthase | DUMP + 5,10-Methylenetetrahydrofolate → 7,8-Dihydrofolate + DTMP | cytosol | 2.1.1.45 | WP_002583108.1 or FF104_RS02820 | -
DTMP kinase | ATP + DTMP ⇌ ADP + DTDP | cytosol | 2.7.4.9 | tmk | -
Nucleoside-diphosphate kinase (ATP:dTDP) | ATP + DTDP ⇌ ADP + DTTP | cytosol | 2.7.4.6 | WP_027635394.1 | -
Nucleoside triphosphate pyrophosphorylase (dttp) | DTTP + H2O → DTMP + H+ + Diphosphate | cytosol | 3.6.1.19 | yabN | -
5'-nucleotidase (dTMP) | DTMP + H2O → Phosphate + Thymidine | cytosol | 3.1.3.89 | WP_058141924.1 | -
Thymidine kinase (ATP:thymidine) | ATP + Thymidine → ADP + DTMP + H+ | cytosol | 2.7.1.21 | FF104_RS15825 | -
Uridylate kinase (dUMP) | ATP + DUMP ⇌ ADP + DUDP | cytosol | 2.7.4.9 | pyrH or tmk | -
Nucleoside-diphosphate kinase (ATP:dUDP) | ATP + DUDP ⇌ ADP + DUTP | cytosol | 2.7.4.6 | WP_027635394.1 | -
Nucleoside triphosphate pyrophosphorylase (dctp) | DCTP + H2O → DCMP + H+ + Diphosphate | cytosol | 3.6.1.65 | yabN or WP_046057666.1 | -
5'-nucleotidase (dCMP) | DCMP + H2O → Deoxycytidine + Phosphate | cytosol | 3.1.3.89 | WP_058141924.1 | -
Deoxycytidine deaminase | Deoxycytidine + H+ + H2O → Deoxyuridine + Ammonium | cytosol | 3.5.4.5 | WP_002581053.1 or FF104_RS13795 | -
Nucleoside triphosphate pyrophosphorylase (ctp) | CTP + H2O → CMP + H+ + Diphosphate | cytosol | 3.6.1.8 | yabN or WP_046057666.1 | -
Ribonucleoside triphosphate reductase  CTP | CTP + Reduced thioredoxin → DCTP + H2O + Oxidized thioredoxin | cytosol | 1.17.4.2 | nrdD or FF104_RS17670 | -
Diguanylate cyclase | 2 GTP → 2 Diphosphate + Cyclic diguanosine monophosphate | cytosol | - | WP_002579090.1 or WP_002579558.1 or WP_035762912.1 or FF104_RS09410 or FF104_RS19235 or WP_043665328.1 or WP_058141730.1 or WP_058141772.1 or WP_058142152.1 or WP_058146647.1 or WP_058146652.1 | -
GTP amine hydrolysis (spontaneous) | GTP + H+ + H2O → Ammonium + XTP | cytosol | - | none (spontaneous) | -
Nucleoside triphosphate pyrophosphorylase (xtp) | H2O + XTP → H+ + Diphosphate + Xanthosine 5'-phosphate | cytosol | 3.6.1.66 | WP_058141698.1 | -
Guanylate cyclase | GTP → 3',5'-Cyclic GMP + Diphosphate | cytosol | 4.6.1.2 | WP_003413752.1 | -
3',5'-cyclic-nucleotide phosphodiesterase | 3',5'-Cyclic GMP + H2O → GMP + H+ | cytosol | 3.1.4.35 | WP_002582431.1 | -
Linear diguanylate phosphodiesterase | H2O + 5-Phosphoguanylyl(3->5)guanosine → 2 GMP + H+ | cytosol | - | - | -
Nucleoside-diphosphate kinase (ATP:GDP) | ATP + GDP ⇌ ADP + GTP | cytosol | 2.7.4.6 | WP_027635394.1 | -
Nucleoside-diphosphate kinase (ATP:UDP) | ATP + UDP ⇌ ADP + UTP | cytosol | 2.7.4.6 | WP_027635394.1 | -
Nucleoside triphosphate pyrophosphorylase (utp) | H2O + UTP → H+ + Diphosphate + UMP | cytosol | 3.6.1.8 | yabN | -
Ribonucleoside triphosphate reductase  UTP | Reduced thioredoxin + UTP → DUTP + H2O + Oxidized thioredoxin | cytosol | 1.17.4.2 | nrdD or FF104_RS17670 | -
Nicotinate-nucleotide adenylyltransferase | ATP + H+ + Nicotinate D-ribonucleotide ⇌ Deamino-NAD+ + Diphosphate | cytosol | 2.7.7.18 | WP_045143889.1 | -
5'-nucleotidase (CMP) | CMP + H2O → Cytidine + Phosphate | cytosol | 3.1.3.91 | WP_058141924.1 | -
Cytidine deaminase | Cytidine + H+ + H2O → Ammonium + Uridine | cytosol | 3.5.4.5 | WP_002581053.1 or FF104_RS13795 | -
ATP:cytidine 5'-phosphotransferase | ATP + Cytidine → ADP + CMP + H+ | cytosol | 2.7.1.48 | udk | -
Cytidine kinase (GTP) | Cytidine + GTP → CMP + GDP + H+ | cytosol | 2.7.1.48 | udk or WP_058146599.1 | -
5'-nucleotidase (AMP) | AMP + H2O → Adenosine + Phosphate | cytosol | 3.1.3.5 | WP_058141924.1 | -
Adenosine deaminase | Adenosine + H+ + H2O → Inosine + Ammonium | cytosol | 3.5.4.4 | add | -
Nucleoside-triphosphatase (GTP) | GTP + H2O → GDP + H+ + Phosphate | cytosol | 3.6.5.6 | WP_002579585.1 | -
Nucleoside triphosphate pyrophosphorylase (gtp) | GTP + H2O → GMP + H+ + Diphosphate | cytosol | 3.6.1.8 | yabN | -
Nucleoside triphosphate pyrophosphorylase (atp) | ATP + H2O → AMP + H+ + Diphosphate | cytosol | 3.6.1.8 | yabN | -
Ribonucleoside-diphosphate reductase (ADP) | ADP + Reduced thioredoxin → DADP + H2O + Oxidized thioredoxin | cytosol | 1.17.4.1 | WP_003426353.1 or (FF104_RS16915 and FF104_RS16910) | -
Deoxyadenylate kinase | ATP + DAMP ⇌ ADP + DADP | cytosol | 2.7.4.3 | FF104_RS17035 or WP_058141933.1 | -
Nucleoside-diphosphate kinase (ATP:dADP) | ATP + DADP ⇌ ADP + DATP | cytosol | 2.7.4.6 | WP_027635394.1 | -
DATP amine hydrolysis (spontaneous) | DATP + H+ + H2O → DITP + Ammonium | cytosol | - | none (spontaneous) | -
Nucleoside triphosphate pyrophosphorylase (ditp) | DITP + H2O → DIMP + H+ + Diphosphate | cytosol | 3.6.1.66 | yabN or WP_058141698.1 | -
5'-nucleotidase (dIMP) | DIMP + H2O → Deoxyinosine + Phosphate | cytosol | - | - | -
Nucleoside triphosphate pyrophosphorylase (datp) | DATP + H2O → DAMP + H+ + Diphosphate | cytosol | 3.6.1.19 | yabN | -
5'-nucleotidase (dAMP) | DAMP + H2O → Deoxyadenosine + Phosphate | cytosol | 3.1.3.89 | WP_058141924.1 | -
Deoxyadenosine deaminase | Deoxyadenosine + H+ + H2O → Deoxyinosine + Ammonium | cytosol | 3.5.4.4 | add | -
Ribonucleoside-diphosphate reductase (GDP) | GDP + Reduced thioredoxin → DGDP + H2O + Oxidized thioredoxin | cytosol | 1.17.4.1 | WP_003426353.1 or (FF104_RS16915 and FF104_RS16910) | -
Deoxyguanylate kinase (dGMP:ATP) | ATP + DGMP ⇌ ADP + DGDP | cytosol | 2.7.4.8 | gmk | -
Nucleoside-diphosphate kinase (ATP:dGDP) | ATP + DGDP ⇌ ADP + DGTP | cytosol | 2.7.4.6 | WP_027635394.1 | -
Nucleoside triphosphate pyrophosphorylase (dgtp) | DGTP + H2O → DGMP + H+ + Diphosphate | cytosol | 3.6.1.19 | yabN | -
5'-nucleotidase (dGMP) | DGMP + H2O → Deoxyguanosine + Phosphate | cytosol | 3.1.3.89 | WP_058141924.1 | -
Nucleoside triphosphate tripolyhydrolase | DGTP + H2O → Deoxyguanosine + Inorganic triphosphate | cytosol | 3.1.5.1 | FF104_RS14170 | -
Ribonucleoside-diphosphate reductase (GDP) (glutaredoxin) | GDP + Glutaredoxin (reduced) → DGDP + Glutaredoxin (oxidized) + H2O | cytosol | - | - | -
Ribonucleoside-diphosphate reductase (UDP) | Reduced thioredoxin + UDP → DUDP + H2O + Oxidized thioredoxin | cytosol | 1.17.4.1 | WP_003426353.1 or (FF104_RS16915 and FF104_RS16910) | -
Ribonucleoside triphosphate reductase  ATP | ATP + Reduced thioredoxin → DATP + H2O + Oxidized thioredoxin | cytosol | 1.17.4.2 | nrdD or FF104_RS17670 | -
Ribonucleoside triphosphate reductase  GTP | GTP + Reduced thioredoxin → DGTP + H2O + Oxidized thioredoxin | cytosol | 1.17.4.2 | nrdD or FF104_RS17670 | -